One subsystem of Burkholderia.gladioli_3_model (LanCong07/maize), a genome-scale metabolic model of Burkholderia gladioli: 3 reactions.
The model file names no subsystems; reactions are grouped by the subsystem or pathway that their identifiers have in BiGG, VMH, KEGG or MetaCyc, so a group may be only a fragment of its pathway.

1. Tetrapeptide (LalaDgluMdapDala) transport via ABC system (periplasm)
   L-alanine-D-glutamate-meso-2,6-diaminoheptanedioate-D-alanine [periplasm] + ATP [cytosol] + H2O [cytosol] => L-alanine-D-glutamate-meso-2,6-diaminoheptanedioate-D-alanine [cytosol] + ADP [cytosol] + H+ [cytosol] + Phosphate [cytosol]

2. UDP-N-acetylmuramate:L-alanyl-gamma-D-glutamyl-meso-diaminopimelate-D-alanine ligase
   L-alanine-D-glutamate-meso-2,6-diaminoheptanedioate-D-alanine + ATP + UDP-N-acetylmuramate => ADP + H+ + Phosphate + UDP-N-acetylmuramoyl-L-alanyl-D-gamma-glutamyl-meso-2,6-diaminopimelate-D-alanine  (cytosol)

3. UDP-N-acetylmuramoyl-L-alanyl-D-gamma-glutamyl-meso-2,6-diaminopimelate-D-alanine L,D-carboxypeptidase
   H2O + UDP-N-acetylmuramoyl-L-alanyl-D-gamma-glutamyl-meso-2,6-diaminopimelate-D-alanine => D-Alanine + UDP-N-acetylmuramoyl-L-alanyl-D-gamma-glutamyl-meso-2,6-diaminopimelate  (cytosol)

Subsystem: Murein Recycling